# Purine metabolism - Porphyromonas gingivalis W83
KEGG pathway pgi00230
Organism: Porphyromonas gingivalis W83 (Prokaryotes > Bacteria > Bacteroidota > Porphyromonas)
Derived from the reference map by orthology, which does not show that the pathway is active here.
Class: Metabolism > Nucleotide metabolism

De novo purine biosynthesis, PRPP + glutamine => IMP (module M00048, partly present):
1. 5-Phospho-alpha-D-ribose 1-diphosphate + L-Glutamine => 5-Phosphoribosylamine. 5-Phosphoribosylamine + Diphosphate + L-Glutamate <=> L-Glutamine + 5-Phospho-alpha-D-ribose 1-diphosphate + H2O (R01072, EC 2.4.2.14). Catalysed by amidophosphoribosyltransferase: PG_0528.
2. 5-Phosphoribosylamine => 5'-Phosphoribosylglycinamide. ATP + 5-Phosphoribosylamine + Glycine <=> ADP + Orthophosphate + 5'-Phosphoribosylglycinamide (R04144, EC 6.3.4.13). Catalysed by phosphoribosylamine---glycine ligase: purD (PG_1360).
3. 5'-Phosphoribosylglycinamide => 5'-Phosphoribosyl-N-formylglycinamide. 10-Formyltetrahydrofolate + 5'-Phosphoribosylglycinamide <=> Tetrahydrofolate + 5'-Phosphoribosyl-N-formylglycinamide (R04325, EC 2.1.2.2). Catalysed by phosphoribosylglycinamide formyltransferase 1: purN (PG_1766).
4. 5'-Phosphoribosyl-N-formylglycinamide => 2-(Formamido)-N1-(5'-phosphoribosyl)acetamidine. ATP + 5'-Phosphoribosyl-N-formylglycinamide + L-Glutamine + H2O <=> ADP + Orthophosphate + 2-(Formamido)-N1-(5'-phosphoribosyl)acetamidine + L-Glutamate (R04463, EC 6.3.5.3). Catalysed by phosphoribosylformylglycinamidine synthase: PG_0296.
5. 2-(Formamido)-N1-(5'-phosphoribosyl)acetamidine => Aminoimidazole ribotide. ATP + 2-(Formamido)-N1-(5'-phosphoribosyl)acetamidine <=> ADP + Orthophosphate + Aminoimidazole ribotide (R04208, EC 6.3.3.1). Catalysed by phosphoribosylformylglycinamidine cyclo-ligase: PG_0075.
6. Aminoimidazole ribotide => 5-Carboxyamino-1-(5-phospho-D-ribosyl)imidazole. Reaction R07404. No gene is listed for this step.
7. 5-Carboxyamino-1-(5-phospho-D-ribosyl)imidazole <=> 1-(5-Phospho-D-ribosyl)-5-amino-4-imidazolecarboxylate (R07405, EC 5.4.99.18). Catalysed by 5-(carboxyamino)imidazole ribonucleotide mutase: purE (PG_0951).
8. 1-(5-Phospho-D-ribosyl)-5-amino-4-imidazolecarboxylate <=> 1-(5'-Phosphoribosyl)-5-amino-4-(N-succinocarboxamide)-imidazole. ATP + 1-(5-Phospho-D-ribosyl)-5-amino-4-imidazolecarboxylate + L-Aspartate <=> ADP + Orthophosphate + 1-(5'-Phosphoribosyl)-5-amino-4-(N-succinocarboxamide)-imidazole (R04591, EC 6.3.2.6). Catalysed by phosphoribosylaminoimidazole-succinocarboxamide synthase: PG_0976.
9. 1-(5'-Phosphoribosyl)-5-amino-4-(N-succinocarboxamide)-imidazole <=> 1-(5'-Phosphoribosyl)-5-amino-4-imidazolecarboxamide. 1-(5'-Phosphoribosyl)-5-amino-4-(N-succinocarboxamide)-imidazole <=> Fumarate + 1-(5'-Phosphoribosyl)-5-amino-4-imidazolecarboxamide (R04559, EC 4.3.2.2). Catalysed by adenylosuccinate lyase: purB (PG_1123).
10. 1-(5'-Phosphoribosyl)-5-amino-4-imidazolecarboxamide => 1-(5'-Phosphoribosyl)-5-formamido-4-imidazolecarboxamide. 10-Formyltetrahydrofolate + 1-(5'-Phosphoribosyl)-5-amino-4-imidazolecarboxamide <=> Tetrahydrofolate + 1-(5'-Phosphoribosyl)-5-formamido-4-imidazolecarboxamide (R04560, EC 2.1.2.3). Catalysed by phosphoribosylaminoimidazolecarboxamide formyltransferase / IMP cyclohydrolase: purH (PG_1397).
11. 1-(5'-Phosphoribosyl)-5-formamido-4-imidazolecarboxamide <=> IMP. IMP + H2O <=> 1-(5'-Phosphoribosyl)-5-formamido-4-imidazolecarboxamide (R01127, EC 3.5.4.10). Catalysed by phosphoribosylaminoimidazolecarboxamide formyltransferase / IMP cyclohydrolase: purH.

Guanine ribonucleotide biosynthesis, IMP => GDP,GTP (module M00050, partly present):
1. IMP => Xanthosine 5'-phosphate. IMP + NAD+ + H2O <=> Xanthosine 5'-phosphate + NADH + H+ (R01130, EC 1.1.1.205). Catalysed by IMP dehydrogenase: guaB (PG_0523).
2. Xanthosine 5'-phosphate => GMP. ATP + Xanthosine 5'-phosphate + Ammonia <=> AMP + Diphosphate + GMP (R01230, EC 6.3.5.2). Catalysed by GMP synthase (glutamine-hydrolysing): guaA (PG_0589). Alternatively: ATP + Xanthosine 5'-phosphate + L-Glutamine + H2O <=> AMP + Diphosphate + GMP + L-Glutamate (R01231, EC 6.3.5.2). Catalysed by GMP synthase (glutamine-hydrolysing): guaA.
3. GMP <=> GDP. ATP + GMP <=> ADP + GDP (R00332, EC 2.7.4.8). Catalysed by guanylate kinase: gmk (PG_0512).
4. GDP <=> GTP. Reaction R00330. No gene is listed for this step.

Adenine ribonucleotide biosynthesis, IMP => ADP,ATP (module M00049, partly present):
1. IMP => N6-(1,2-Dicarboxyethyl)-AMP. GTP + IMP + L-Aspartate <=> GDP + Orthophosphate + N6-(1,2-Dicarboxyethyl)-AMP (R01135, EC 6.3.4.4). Catalysed by adenylosuccinate synthase: purA (PG_0464).
2. N6-(1,2-Dicarboxyethyl)-AMP => AMP. N6-(1,2-Dicarboxyethyl)-AMP <=> Fumarate + AMP (R01083, EC 4.3.2.2). Catalysed by adenylosuccinate lyase: purB.
3. AMP <=> ADP. ATP + AMP <=> 2 ADP (R00127, EC 2.7.4.3). Catalysed by adenylate kinase: adk (PG_0791).
4. ADP <=> ATP. Reaction R00331. No gene is listed for this step.

Guanine ribonucleotide degradation, GMP => Urate (module M00959, partly present):
1. GMP => Guanosine. GMP + H2O <=> Guanosine + Orthophosphate (R01227, EC 3.1.3.5). Catalysed by 5'/3'-nucleotidase: surE (PG_2163).
2. Guanosine <=> Guanine. Guanosine + Orthophosphate <=> Guanine + alpha-D-Ribose 1-phosphate (R02147, EC 2.4.2.1). Catalysed by purine-nucleoside phosphorylase: PG_0558.
3. Guanine => Xanthine. Guanine + H2O <=> Xanthine + Ammonia (R01676, EC 3.5.4.3). Catalysed by guanine deaminase: PG_1728.
4. Xanthine => Urate. Reaction R02103 or R02107. No gene is listed for this step.

Further reactions:
- IMP => Inosine. IMP + H2O <=> Inosine + Orthophosphate (R01126, EC 3.1.3.5). Catalysed by 5'/3'-nucleotidase: surE.
- AMP => Adenosine. AMP + H2O <=> Adenosine + Orthophosphate (R00183, EC 3.1.3.5). Catalysed by 5'/3'-nucleotidase: surE.
- Inosine <=> Hypoxanthine. Inosine + Orthophosphate <=> Hypoxanthine + alpha-D-Ribose 1-phosphate (R01863, EC 2.4.2.1). Catalysed by purine-nucleoside phosphorylase: PG_0558.
- D-Ribose 5-phosphate => 5-Phospho-alpha-D-ribose 1-diphosphate. ATP + D-Ribose 5-phosphate <=> AMP + 5-Phospho-alpha-D-ribose 1-diphosphate (R01049, EC 2.7.6.1). Catalysed by ribose-phosphate pyrophosphokinase: prsA (PG_2097).
- AMP => Adenine. AMP + H2O <=> Adenine + D-Ribose 5-phosphate (R00182, EC 3.2.2.4). Catalysed by AMP nucleosidase: PG_0948.
- Hypoxanthine => IMP. IMP + Diphosphate <=> Hypoxanthine + 5-Phospho-alpha-D-ribose 1-diphosphate (R01132, EC 2.4.2.8). Catalysed by hypoxanthine phosphoribosyltransferase: hpt (PG_0792).
- Adenine <=> Deoxyadenosine. Deoxyadenosine + Orthophosphate <=> Adenine + 2-Deoxy-D-ribose 1-phosphate (R02557, EC 2.4.2.1). Catalysed by purine-nucleoside phosphorylase: PG_0558.
- dAMP <=> dADP. ATP + dAMP <=> ADP + dADP (R01547, EC 2.7.4.3). Catalysed by adenylate kinase: adk.
- dAMP <=> Deoxyadenosine. dAMP + H2O <=> Deoxyadenosine + Orthophosphate (R02088, EC 3.1.3.5). Catalysed by 5'/3'-nucleotidase: surE.
- Deoxyinosine <=> Hypoxanthine. Deoxyinosine + Orthophosphate <=> Hypoxanthine + 2-Deoxy-D-ribose 1-phosphate (R02748, EC 2.4.2.1). Catalysed by purine-nucleoside phosphorylase: PG_0558.
- Adenosine <=> Adenine. Adenosine + Orthophosphate <=> Adenine + alpha-D-Ribose 1-phosphate (R01561, EC 2.4.2.1). Catalysed by purine-nucleoside phosphorylase: PG_0558.
- Xanthine => Xanthosine 5'-phosphate. Xanthosine 5'-phosphate + Diphosphate <=> Xanthine + 5-Phospho-alpha-D-ribose 1-diphosphate (R02142, EC 2.4.2.22, 2.4.2.8). Catalysed by hypoxanthine phosphoribosyltransferase: hpt; xanthine phosphoribosyltransferase: xpt (PG_2147).
- Xanthosine 5'-phosphate => Xanthosine. Xanthosine 5'-phosphate + H2O <=> Xanthosine + Orthophosphate (R02719, EC 3.1.3.5). Catalysed by 5'/3'-nucleotidase: surE.
- Xanthosine <=> Xanthine. Xanthosine + Orthophosphate <=> Xanthine + alpha-D-Ribose 1-phosphate (R02297, EC 2.4.2.1). Catalysed by purine-nucleoside phosphorylase: PG_0558.
- ADP => dADP. dADP + Thioredoxin disulfide + H2O <=> Thioredoxin + ADP (R02017, EC 1.17.4.1). Catalysed by ribonucleoside-diphosphate reductase alpha chain: nrd (PG_1129).
- ATP => dATP. ATP + Formate <=> dATP + CO2 + H2O (R11634, EC 1.1.98.6). Catalysed by ribonucleoside-triphosphate reductase (formate): PG_1260.
- Guanine => GMP. GMP + Diphosphate <=> Guanine + 5-Phospho-alpha-D-ribose 1-diphosphate (R01229, EC 2.4.2.22, 2.4.2.8). Catalysed by hypoxanthine phosphoribosyltransferase: hpt; xanthine phosphoribosyltransferase: xpt.
- GDP => dGDP. dGDP + Thioredoxin disulfide + H2O <=> GDP + Thioredoxin (R02019, EC 1.17.4.1). Catalysed by ribonucleoside-diphosphate reductase alpha chain: nrd.
- dGTP => dGMP. dGTP + H2O <=> dGMP + Diphosphate (R01855, EC 3.6.1.-). Catalysed by XTP/dITP diphosphohydrolase: PG_1603.
- dGMP <=> Deoxyguanosine. dGMP + H2O <=> Deoxyguanosine + Orthophosphate (R01968, EC 3.1.3.5). Catalysed by 5'/3'-nucleotidase: surE.
- dGMP <=> dGDP. ATP + dGMP <=> ADP + dGDP (R02090, EC 2.7.4.8). Catalysed by guanylate kinase: gmk.
- N6-Succino-2-amino-2'-deoxyadenylate => dZMP. N6-Succino-2-amino-2'-deoxyadenylate <=> dZMP + Fumarate (R12851, EC 4.3.2.2). Catalysed by adenylosuccinate lyase: purB.
- dZMP => dZDP. dZMP + ATP <=> dZDP + ADP (R12852, EC 2.7.4.8). Catalysed by guanylate kinase: gmk.
- Deoxyguanosine <=> Guanine. Deoxyguanosine + Orthophosphate <=> Guanine + 2-Deoxy-D-ribose 1-phosphate (R01969, EC 2.4.2.1). Catalysed by purine-nucleoside phosphorylase: PG_0558.
- dGTP => Deoxyguanosine. dGTP + H2O <=> Deoxyguanosine + Triphosphate (R01856, EC 3.1.5.1). Catalysed by dGTPase: dgt (PG_2003).
- GTP => Guanosine 3'-diphosphate 5'-triphosphate. ATP + GTP <=> AMP + Guanosine 3'-diphosphate 5'-triphosphate (R00429, EC 2.7.6.5). Catalysed by GTP diphosphokinase / guanosine-3',5'-bis(diphosphate) 3'-diphosphatase: PG_1648, spoT (PG_1808); GTP pyrophosphokinase: PG_1530.
- Guanosine 3'-diphosphate 5'-triphosphate <=> Guanosine 3',5'-bis(diphosphate). Guanosine 3'-diphosphate 5'-triphosphate + H2O <=> Guanosine 3',5'-bis(diphosphate) + Orthophosphate (R03409, EC 3.6.1.11, 3.6.1.40). Catalysed by exopolyphosphatase / guanosine-5'-triphosphate,3'-diphosphate pyrophosphatase: PG_1739.
- Guanosine 3',5'-bis(diphosphate) <=> GDP. Guanosine 3',5'-bis(diphosphate) + H2O <=> GDP + Diphosphate (R00336, EC 3.1.7.2). Catalysed by GTP diphosphokinase / guanosine-3',5'-bis(diphosphate) 3'-diphosphatase: PG_1648, spoT.
- GTP => dGTP. GTP + Formate <=> dGTP + CO2 + H2O (R11633, EC 1.1.98.6). Catalysed by ribonucleoside-triphosphate reductase (formate): PG_1260.
- ITP => IMP. ITP + H2O <=> IMP + Diphosphate (R00720, EC 3.6.1.66). Catalysed by XTP/dITP diphosphohydrolase: PG_1603.
- alpha-D-Ribose 1-phosphate <=> D-Ribose 5-phosphate (R01057, EC 5.4.2.2). Catalysed by phosphoglucomutase: PG_2010.
- XTP => Xanthosine 5'-phosphate. XTP + H2O <=> Xanthosine 5'-phosphate + Diphosphate (R02720, EC 3.6.1.66). Catalysed by XTP/dITP diphosphohydrolase: PG_1603.
- dITP => 2'-Deoxyinosine 5'-phosphate. dITP + H2O <=> 2'-Deoxyinosine 5'-phosphate + Diphosphate (R03531, EC 3.6.1.66). Catalysed by XTP/dITP diphosphohydrolase: PG_1603.
- 2',3'-Cyclic AMP => 3'-AMP. 2',3'-Cyclic AMP + H2O <=> 3'-AMP (R03537, EC 3.1.4.16). Catalysed by 2',3'-cyclic-nucleotide 2'-phosphodiesterase / 3'-nucleotidase: PG_0171.
- 3'-AMP => Adenosine. 3'-AMP + H2O <=> Adenosine + Orthophosphate (R01562, EC 3.1.3.6). Catalysed by 2',3'-cyclic-nucleotide 2'-phosphodiesterase / 3'-nucleotidase: PG_0171; 5'/3'-nucleotidase: surE.
- 2',3'-Cyclic GMP => Guanosine 3'-phosphate. 2',3'-Cyclic GMP + H2O <=> Guanosine 3'-phosphate (R05135, EC 3.1.4.16). Catalysed by 2',3'-cyclic-nucleotide 2'-phosphodiesterase / 3'-nucleotidase: PG_0171.
- Guanosine 3'-phosphate => Guanosine. Guanosine 3'-phosphate + H2O <=> Guanosine + Orthophosphate (R02148, EC 3.1.3.6). Catalysed by 2',3'-cyclic-nucleotide 2'-phosphodiesterase / 3'-nucleotidase: PG_0171; 5'/3'-nucleotidase: surE.

Other genes on the map:
- PG_1282: conserved hypothetical protein

Modules complete in this genome:
- PRPP biosynthesis, ribose-5P => PRPP (M00005)
